Arginine and proline metabolism in Escherichia coli str. K-12 substr. MG1655
Subsystem of iML1515_duplicated-2 (brsynth/PINN-v2), a genome-scale metabolic model of Escherichia coli str. K-12 substr. MG1655. It holds 44 reactions and 41 genes.
The model file names no subsystems; reactions are grouped by the subsystem or pathway that their identifiers have in BiGG, VMH, KEGG or MetaCyc, so a group may be only a fragment of its pathway.

1. Adenosylmethionine decarboxylase, EC 4.1.1.50
   S-Adenosyl-L-methionine + H+ => S-Adenosylmethioninamine + CO2  (cytosol)
   Genes: speD

2. Spermidine synthase, EC 2.5.1.16
   S-Adenosylmethioninamine + Putrescine => 5-Methylthioadenosine + H+ + Spermidine  (cytosol)
   Genes: speE

3. Methylthioadenosine nucleosidase, EC 3.2.2.9, 3.2.2.16
   5-Methylthioadenosine + H2O => 5-Methylthio-D-ribose + Adenine  (cytosol)
   Genes: mtn

4. Glutathionylspermidine synthetase, EC 6.3.1.8, 6.3.1.9
   ATP + Reduced glutathione + Spermidine => ADP + Glutathionylspermidine + H+ + Phosphate  (cytosol)
   Genes: gss

5. Glutathionylspermidine amidase, EC 3.5.1.-, 3.5.1.78
   Glutathionylspermidine + H2O => Reduced glutathione + Spermidine  (cytosol)
   Genes: gss

6. Spermidine acetyltransferase, EC 2.3.1.57
   Acetyl-CoA + Spermidine => N1-Acetylspermidine + CoA + H+  (cytosol)
   Genes: speG

7. Spermidine acetyltransferase (N8), EC 2.6.1.29, 2.3.1.57
   Acetyl-CoA + Spermidine => CoA + H+ + N8-Acetylspermidine  (cytosol)
   Genes: speG

8. Aminopropylcadaverine synthase, EC 2.5.1.16
   1,5-Diaminopentane + S-Adenosylmethioninamine => 5-Methylthioadenosine + H+ + N-3-aminopropyl-1,5-diaminopentane  (cytosol)
   Genes: speE

9. Carbamoyl-phosphate synthase (glutamine-hydrolysing), EC 6.3.5.5
   2 ATP + L-Glutamine + H2O + Bicarbonate => 2 ADP + Carbamoyl phosphate + L-Glutamate + 2 H+ + Phosphate  (cytosol)
   Genes: carA and carB

10. Ornithine carbamoyltransferase, EC 2.1.3.3
   Carbamoyl phosphate + Ornithine => L-Citrulline + H+ + Phosphate  (cytosol)
   Genes: argI or argF

11. Argininosuccinate synthase, EC 6.3.4.5
   L-Aspartate + ATP + L-Citrulline => AMP + N(omega)-(L-Arginino)succinate + H+ + Diphosphate  (cytosol)
   Genes: argG

12. Argininosuccinate lyase, EC 4.3.2.1
   N(omega)-(L-Arginino)succinate => L-Arginine + Fumarate  (cytosol)
   Genes: argH

13. Arginine decarboxylase, EC 4.1.1.19
   L-Arginine + H+ => Agmatine + CO2  (cytosol)
   Genes: adiA

14. Agmatinase, EC 3.5.3.11
   Agmatine + H2O => Putrescine + Urea  (cytosol)
   Genes: speB

15. Putrescine Transaminase, EC 2.6.1.29, 2.6.1.82
   2-Oxoglutarate + Putrescine => 4-Aminobutanal + L-Glutamate  (cytosol)
   Genes: patA

16. Aminobutyraldehyde dehydrogenase, EC 1.2.1.19, 1.2.1.3, 1.2.1.-
   4-Aminobutanal + H2O + NAD+ => 4-Aminobutanoate + 2 H+ + NADH  (cytosol)
   Genes: patD

17. 4-aminobutyrate transaminase, EC 2.6.1.19
   4-Aminobutanoate + 2-Oxoglutarate => L-Glutamate + Succinic semialdehyde  (cytosol)
   Genes: gabT or puuE

18. Glutamate 5-kinase, EC 2.7.2.11
   ATP + L-Glutamate => ADP + L-Glutamate 5-phosphate  (cytosol)
   Genes: proB

19. Glutamate-5-semialdehyde dehydrogenase, EC 1.2.1.41
   L-Glutamate 5-phosphate + H+ + NADPH => L-Glutamate 5-semialdehyde + NADP+ + Phosphate  (cytosol)
   Genes: proA

20. L-glutamate 5-semialdehyde dehydratase (spontaneous)
   L-Glutamate 5-semialdehyde => 1-Pyrroline-5-carboxylate + H2O + H+  (cytosol)
   Genes: none (spontaneous)

21. 1-pyrroline-5-carboxylate dehydrogenase, EC 1.5.1.12, 1.2.1.88
   1-Pyrroline-5-carboxylate + 2 H2O + NAD+ => L-Glutamate + H+ + NADH  (cytosol)
   Genes: putA

22. N-acetylglutamate synthase, EC 2.3.1.1
   Acetyl-CoA + L-Glutamate => N-Acetyl-L-glutamate + CoA + H+  (cytosol)
   Genes: argA

23. Acetylglutamate kinase, EC 2.7.2.8
   N-Acetyl-L-glutamate + ATP => N-Acetyl-L-glutamyl 5-phosphate + ADP  (cytosol)
   Genes: argB

24. N-acetyl-g-glutamyl-phosphate reductase, EC 1.2.1.38
   N-Acetyl-L-glutamyl 5-phosphate + H+ + NADPH => N-Acetyl-L-glutamate 5-semialdehyde + NADP+ + Phosphate  (cytosol)

25. N-acetyl-g-glutamyl-phosphate reductase, EC 1.2.1.38
   N-Acetyl-L-glutamate 5-semialdehyde + NADP+ + Phosphate => N-Acetyl-L-glutamyl 5-phosphate + H+ + NADPH  (cytosol)
   Genes: argC

26. Acetylornithine transaminase, EC 2.6.1.11
   N-Acetyl-L-glutamate 5-semialdehyde + L-Glutamate => N2-Acetyl-L-ornithine + 2-Oxoglutarate  (cytosol)

27. Acetylornithine deacetylase, EC 3.5.1.16, 3.5.1.14
   N2-Acetyl-L-ornithine + H2O => Acetate + Ornithine  (cytosol)
   Genes: argE

28. Ornithine Decarboxylase, EC 4.1.1.17
   H+ + Ornithine => CO2 + Putrescine  (cytosol)
   Genes: speC or speF

29. Acetylornithine transaminase, EC 2.6.1.11
   N2-Acetyl-L-ornithine + 2-Oxoglutarate => N-Acetyl-L-glutamate 5-semialdehyde + L-Glutamate  (cytosol)
   Genes: astC or argD or gabT or puuE

30. Succinylornithine transaminase, EC 2.6.1.81
   2-Oxoglutarate + N2-Succinyl-L-ornithine => L-Glutamate + N2-Succinyl-L-glutamate 5-semialdehyde  (cytosol)
   Genes: astC

31. Succinylglutamic semialdehyde dehydrogenase, EC 1.2.1.71
   H2O + NAD+ + N2-Succinyl-L-glutamate 5-semialdehyde => 2 H+ + NADH + N2-Succinyl-L-glutamate  (cytosol)
   Genes: astD

32. Succinylglutamate desuccinylase, EC 3.5.1.96
   H2O + N2-Succinyl-L-glutamate => L-Glutamate + Succinate  (cytosol)
   Genes: astE

33. Pyrroline-5-carboxylate reductase, EC 1.5.1.2
   1-Pyrroline-5-carboxylate + 2 H+ + NADPH => NADP+ + L-Proline  (cytosol)
   Genes: proC

34. Proline dehydrogenase (q8)
   L-Proline + Ubiquinone-8 => 1-Pyrroline-5-carboxylate + H+ + Ubiquinol-8  (cytosol)
   Genes: putA

35. Succinate-semialdehyde dehydrogenase (NAD), EC 1.2.1.16, 1.2.1.24
   H2O + NAD+ + Succinic semialdehyde => 2 H+ + NADH + Succinate  (cytosol)
   Genes: sad

36. Succinate-semialdehyde dehydrogenase (NADP), EC 1.2.1.79, 1.2.1.16
   H2O + NADP+ + Succinic semialdehyde => 2 H+ + NADPH + Succinate  (cytosol)
   Genes: sad or gabD

37. Gamma-hydroxybutyrate dehydrogenase (NADH), EC 1.1.1.61
   H+ + NADH + Succinic semialdehyde => Gamma-hydroxybutyrate + NAD+  (cytosol)
   Genes: yihU

38. Gamma-hydroxybutyrate dehydrogenase (NADH), EC 1.1.1.61
   Gamma-hydroxybutyrate + NAD+ => H+ + NADH + Succinic semialdehyde  (cytosol)

39. Arginine succinyltransferase, EC 2.3.1.109
   L-Arginine + Succinyl-CoA => CoA + H+ + N2-Succinyl-L-arginine  (cytosol)
   Genes: astA

40. Succinylarginine dihydrolase, EC 3.5.3.23
   2 H2O + 2 H+ + N2-Succinyl-L-arginine => CO2 + 2 Ammonium + N2-Succinyl-L-ornithine  (cytosol)
   Genes: astB

41. Argininosuccinate lyase, EC 4.3.2.1
   L-Arginine + Fumarate => N(omega)-(L-Arginino)succinate  (cytosol)

42. Ornithine carbamoyltransferase, EC 2.1.3.3
   L-Citrulline + H+ + Phosphate => Carbamoyl phosphate + Ornithine  (cytosol)

43. Arginine decarboxylase, EC 4.1.1.19
   L-Arginine + H+ => Agmatine + CO2  (periplasm)
   Genes: speA

44. Aminopeptidase (pro-gly)
   H2O + L-Prolinylglycine => Glycine + L-Proline  (cytosol)
   Genes: pepB or pepN or pepA or pepD

Genes: proA, patA, gabT, puuE, sad, speD, speB, adiA, argG, argC, speE, argE, astA, astE, gss, putA, speG, proC, argI, argF, astC, astD, argD, argH, carA, carB, proB, gabD, speA, argB, astB, patD, mtn, argA, speC, speF, pepB, pepN, pepA, pepD, yihU